Cobalamin transport and metabolism - Sphingobium sp. RSMS
KEGG pathway sprs04980
Organism: Sphingobium sp. RSMS (Prokaryotes > Bacteria > Alphaproteobacteria > Sphingobium)
The steps and any description are KEGG's general ones. This genome's genes are matched to them by orthology.
Only part of this genome's gene assignments is listed here.
Class: Organismal Systems > Digestive system

Interactions and regulation (reference wiring, genes placed by orthology)
  Cobamide coenzyme activates scpA.

Genes
  EGM87_11360: 5-methyltetrahydrofolate--homocysteine methyltransferase [K00548; EC 2.1.1.13]
  metH (EGM87_11365): methionine synthase [K00548; EC 2.1.1.13]
  scpA (EGM87_06070): methylmalonyl-CoA mutase [K01847; EC 5.4.99.2]
